Glycine and Serine Metabolism in Dehalobacter restrictus
Subsystem of Dehalobacter restrictus SAD (LMSE/Dehalobacter_modelling), a genome-scale metabolic model of Dehalobacter restrictus. It holds 5 reactions.
The model file names no subsystems; reactions are grouped by the subsystem or pathway that their identifiers have in BiGG, VMH, KEGG or MetaCyc, so a group may be only a fragment of its pathway.

- L-Homoserine + NAD => L-Aspartate4-semialdehyde + H+ + NADH in the cytosol. L-HomoserineNAD+ oxidoreductase (EC 1.1.1.3), no gene assigned. Closed in the default model.
- 3-Phosphoglycerate + NAD <=> 3-Phosphonooxypyruvate + H+ + NADH in the cytosol. 3-Phospho-D-glycerateNAD+ 2-oxidoreductase (EC 1.1.1.95), no gene assigned.
- 2-Oxoglutarate + phosphoserine <=> 3-Phosphonooxypyruvate + L-Glutamate in the cytosol. 3-Phosphoserine2-oxoglutarate aminotransferase (EC 2.6.1.52), no gene assigned.
- Glycine + H2O + 5-10-Methylenetetrahydrofolate <=> L-Serine + Tetrahydrofolate in the cytosol. 5,10-Methylenetetrahydrofolateglycine hydroxymethyltransferase (EC 2.1.2.1), no gene assigned.
- L-Serine => NH3 + Pyruvate in the cytosol. L-serine ammonia-lyase (EC 4.3.1.15, 4.3.1.19, 4.3.1.17), no gene assigned.